1897032.0 (lanl/friendlyNets): Reactions with no subsystem (part 1 of 2)
Organism: Firmicutes bacterium CAG:24053_14
232 reactions and 145 genes.

1. FACOAL160(ISO) (rxn05250_c0), EC 6.2.1.3
   fa6 + ATP + CoA -> PPi + AMP + fa6coa  (cytosol)
   Genes: OLA42462.1 or OLA43964.1 or OLA40608.1

2. isohexadecanoyl-glycerol-3-phosphate O-acyltransferase (rxn10210_c0), EC 2.3.1.15
   Glycerol-3-phosphate + fa6coa -> 1-isohexadecanoyl-sn-glycerol 3-phosphate + CoA  (cytosol)
   Genes: OLA41933.1

3. (S,S)-Butane-2,3-diol:NAD+ oxidoreductase (rxn02632_c0)
   NAD + (S,S)-2,3-Butanediol <-> NADH + (S)-Acetoin + H+  (cytosol)
   Genes: OLA43812.1

4. DNA replication (rxn13783_c0)
   -> DNA replication  (cytosol)
   Genes: (OLA42730.1 and OLA41509.1 and (OLA43943.1 or OLA41574.1 or OLA41269.1) and OLA43206.1 and OLA43240.1 and OLA41504.1 and OLA42715.1 and OLA43945.1 and OLA43260.1 and OLA41503.1 and OLA43239.1 and OLA41508.1 and (OLA42735.1 or OLA43845.1) and OLA42758.1) or OLA41582.1 or OLA42725.1

5. biomass (bio1)
   0.00719528 Siroheme + 0.00719528 Calomide + 0.00719528 Mn2+ + 0.0251172 Phosphatidylglycerol dioctadecanoyl + 0.00719528 Sulfate + 0.00309563 Stearoyllipoteichoic acid (n=24), linked, glucose substituted + 0.00719528 Heme + 0.0251172 Stearoylcardiolipin (B. subtilis) + 0.00309563 tcam + 0.00719528 Ca2+ + 0.00309563 Stearoyllipoteichoic acid (n=24), linked, D-alanine substituted + 0.00719528 Cl- + 0.0116907 dGTP + 0.00719528 S-Adenosyl-L-methionine + 0.409331 Glycine + 0.176189 L-Phenylalanine + RNA transcription + Protein biosynthesis + 0.161028 L-Proline + 0.00719528 Tetrahydrofolate + 0.00719528 FAD + 0.0544956 L-Tryptophan + 0.0151845 TTP + 0.0424026 GTP + 0.00309563 glycerol teichoic acid (n=45), linked, unsubstituted + 0.11104 L-Tyrosine + 0.186842 L-Threonine + 0.00309563 Stearoyllipoteichoic acid (n=24), linked, unsubstituted + 0.267561 L-Alanine + 0.0261242 CTP + 0.261005 L-Glutamine + 0.0251172 phosphatidylethanolamine dioctadecanoyl + 41.2914 ATP + 0.00719528 NADP + 0.056954 L-Cysteine + 0.00719528 Fe2+ + 0.00719528 BIOT + 0.193398 L-Arginine + 0.00719528 Putrescine + 0.34746 L-Leucine + 0.00719528 UDP-N-acetylglucosamine + 0.00719528 CoA + 0.00719528 ACP + 0.00719528 Spermidine + 0.00309563 Stearoyllipoteichoic acid (n=24), linked, N-acetyl-D-glucosamine + 0.148326 L-Aspartate + 0.00719528 TPP + 0.00309563 glycerol teichoic acid (n=45), linked, D-ala substituted + 0.00719528 Mg + 0.00309563 Bactoprenyl diphosphate + 0.00719528 NAD + DNA replication + 0.261005 L-Glutamate + 0.00309563 Peptidoglycan polymer (n subunits) + 0.0151845 dATP + 0.00719528 FMN + 0.00719528 K+ + 0.216753 L-Serine + 0.00719528 GSH + 0.00719528 Zn2+ + 0.00719528 Menaquinone 8 + 0.307716 L-Valine + 0.148326 L-Asparagine + 41.257 H+ + 0.0819482 L-Histidine + 0.113498 L-Methionine + 0.0116907 dCTP + 0.00719528 Riboflavin + 0.270429 L-Isoleucine + 0.0282247 UTP + 0.00719528 5-Methyltetrahydrofolate + 0.00719528 fe3 + 0.323695 L-Lysine + 0.00719528 10-Formyltetrahydrofolate + 0.00309563 glycerol teichoic acid (n=45), linked, glucose substituted + 0.00719528 Ubiquinone-8 + 0.00719528 Co2+ + 0.00719528 Cu2+ + 0.00719528 Pyridoxal phosphate + 0.00719528 2-Demethylmenaquinone 8 -> 0.00719528 Cobinamide + 0.00719528 apo-ACP + 0.00719528 Dimethylbenzimidazole + Biomass + 41.2498 Phosphate + 41.257 ADP + 0.0123825 Peptidoglycan polymer (n-1 subunits) + 45.354 H2O + 0.184897 PPi  (cytosol)

6. Teichoic acid (glucose substituted) export (rxn10195_c0), EC 3.6.3.40
   Prenol-45n teichoic acid-glucose substituted + Peptidoglycan polymer (n-1 subunits) <-> glycerol teichoic acid (n=45), linked, glucose substituted + H+ + Undecaprenylphosphate  (cytosol)
   Genes: OLA43963.1

7. Teichoic acid (unsubstituted) export (rxn10194_c0), EC 3.6.3.40
   Prenol-45n teichoic acid + Peptidoglycan polymer (n-1 subunits) <-> glycerol teichoic acid (n=45), linked, unsubstituted + H+ + Undecaprenylphosphate  (cytosol)
   Genes: OLA43963.1

8. Teichoic acid (D-alanine substituted) export (rxn10196_c0), EC 3.6.3.40
   Prenol-45n teichoic acid-alanine substituted + Peptidoglycan polymer (n-1 subunits) <-> glycerol teichoic acid (n=45), linked, D-ala substituted + H+ + Undecaprenylphosphate  (cytosol)
   Genes: OLA43963.1

9. Peptidoglycan subunit synthesis (rxn10199_c0)
   Undecaprenyl-diphospho-N-acetylmuramoyl--N-acetylglucosamine-L-ala-D-glu-meso-2-6-diaminopimeloyl-D-ala-D-ala + Peptidoglycan polymer (n-1 subunits) <-> Bactoprenyl diphosphate + Peptidoglycan polymer (n subunits)  (cytosol)
   Genes: OLA43869.1

10. aminopeptidase (rxn12637_c0), EC 3.4.13.18
   gly-asp-L + H2O <-> Glycine + L-Aspartate  (cytosol)
   Genes: OLA42571.1 or OLA40760.1

11. Gly-Phe aminopeptidase (rxn12846_c0), EC 3.4.11.2
   Gly-Phe + H2O <-> L-Phenylalanine + Glycine  (cytosol)
   Genes: OLA42571.1 or OLA40760.1

12. aminopeptidase (rxn12641_c0), EC 3.4.13.18
   H2O + L-alanylglycine <-> L-Alanine + Glycine  (cytosol)
   Genes: OLA42571.1 or OLA40760.1

13. Gly-Try aminopeptidase (rxn12847_c0), EC 3.4.11.2
   Gly-Tyr + H2O <-> L-Tyrosine + Glycine  (cytosol)
   Genes: OLA42571.1 or OLA40760.1

14. aminopeptidase (rxn12646_c0), EC 3.4.13.18
   Gly-Gln + H2O <-> Glycine + L-Glutamine  (cytosol)
   Genes: OLA42571.1 or OLA40760.1

15. Gly-Cys aminopeptidase (rxn12844_c0), EC 3.4.11.2
   Gly-Cys + H2O <-> Glycine + L-Cysteine  (cytosol)
   Genes: OLA42571.1 or OLA40760.1

16. methionyl aminopeptidase (rxn12634_c0)
   gly-glu-L + H2O <-> L-Glutamate + Glycine  (cytosol)
   Genes: OLA42571.1 or OLA40760.1

17. 10-Formyltetrahydrofolate:L-glutamate ligase (ADP-forming) (rxn01210_c0), EC 6.3.2.12, 6.3.2.17
   L-Glutamate + 10-Formyltetrahydrofolate + ATP -> 10-Formyl-THF-L-glutamate + ADP + Phosphate + H+  (cytosol)
   Genes: OLA42679.1 and OLA42679.1

18. methionyl aminopeptidase (rxn12640_c0)
   H2O + ala-L-glu-L <-> L-Glutamate + L-Alanine  (cytosol)
   Genes: OLA42571.1 or OLA40760.1

19. methionyl aminopeptidase (rxn12644_c0)
   H2O + ala-L-Thr-L <-> L-Threonine + L-Alanine  (cytosol)
   Genes: OLA42571.1 or OLA40760.1

20. aminopeptidase (rxn12639_c0), EC 3.4.13.18
   Ala-Gln + H2O <-> L-Alanine + L-Glutamine  (cytosol)
   Genes: OLA42571.1 or OLA40760.1

21. aminopeptidase (rxn12633_c0), EC 3.4.13.18
   H2O + ala-L-asp-L <-> L-Alanine + L-Aspartate  (cytosol)
   Genes: OLA42571.1 or OLA40760.1

22. aminopeptidase (rxn12642_c0), EC 3.4.13.18
   Ala-His + H2O <-> L-Alanine + L-Histidine  (cytosol)
   Genes: OLA42571.1 or OLA40760.1

23. methionyl aminopeptidase (rxn12636_c0)
   met-L-ala-L + H2O + H+ <-> L-Alanine + L-Methionine  (cytosol)
   Genes: OLA42571.1 or OLA40760.1

24. aminopeptidase (rxn12635_c0), EC 3.4.13.18
   H2O + Gly-Met <-> Glycine + L-Methionine  (cytosol)
   Genes: OLA42571.1 or OLA40760.1

25. Gly-Leu aminopeptidase (rxn12845_c0), EC 3.4.11.2
   Gly-Leu + H2O <-> Glycine + L-Leucine  (cytosol)
   Genes: OLA42571.1 or OLA40760.1

26. methionyl aminopeptidase (rxn12645_c0)
   H2O + gly-asn-L <-> Glycine + L-Asparagine  (cytosol)
   Genes: OLA42571.1 or OLA40760.1

27. Lysophospholipase L1 (2-acylglycerophosphoethanolamine, n-C16:1) (periplasm) (rxn08807_c0), EC 3.1.1.5
   1-Acyl-sn-glycero-3-phosphoethanolamine hexadec-9-enoyl + H2O <-> Glycerophosphoethanolamine + hexadecenoate + H+  (cytosol)
   Genes: OLA42882.1

28. Lysophospholipase L2 (2-acylglycerophosphoethanolamine, n-C12:0) (rxn08838_c0), EC 3.1.1.5
   2-Acyl-sn-glycero-3-phosphoethanolamine dodecanoyl + H2O <-> H+ + Glycerophosphoethanolamine + ddca  (cytosol)
   Genes: OLA42882.1

29. Lysophospholipase L1 (2-acylglycerophosphoethanolamine, n-C18:1) (periplasm) (rxn08809_c0), EC 3.1.1.5
   L-2-Lysophosphatidylethanolamine + H2O <-> H+ + Glycerophosphoethanolamine + octadecenoate  (cytosol)
   Genes: OLA42882.1

30. Lysophospholipase L2 (2-acylglycerophosphoethanolamine, n-C16:0) (rxn08841_c0), EC 3.1.1.5
   2-Acyl-sn-glycero-3-phosphoethanolamine (n-C16:0) + H2O <-> Palmitate + H+ + Glycerophosphoethanolamine  (cytosol)
   Genes: OLA42882.1

31. Lysophospholipase L1 (2-acylglycerophosphotidate, n-C16:0) (periplasm) (rxn08799_c0), EC 3.1.1.5
   1-hexadecanoyl-sn-glycerol 3-phosphate + H2O <-> 2 H+ + Glycerol-3-phosphate + Palmitate  (cytosol)
   Genes: OLA42882.1

32. isopentadecanoyl-CDPdiacylglycerol:sn-glycerol-3-phosphate 3-phosphatidyltransferase (rxn10262_c0), EC 2.7.8.5
   Glycerol-3-phosphate + CDP-1,2-diisopentadecanoylglycerol <-> Diisopentadecanoylphosphatidylglycerophosphate + CMP  (cytosol)
   Genes: OLA41965.1 or OLA42314.1

33. anteisopentadecanoyl-glycerol-3-phosphate O-acyltransferase (rxn10209_c0), EC 2.3.1.15
   fa4coa + Glycerol-3-phosphate -> 1-anteisopentadecanoyl-sn-glycerol 3-phosphate + CoA  (cytosol)
   Genes: OLA41933.1

34. isoheptadecanoyl-glycerol-3-phosphate O-acyltransferase (rxn10205_c0), EC 2.3.1.15
   fa11coa + Glycerol-3-phosphate -> 1-isoheptadecanoyl-sn-glycerol 3-phosphate + CoA  (cytosol)
   Genes: OLA41933.1

35. Lysophospholipase L2 (2-acylglycerophosphotidate, n-C12:0) (rxn08817_c0), EC 3.1.1.5
   2-dodecanoyl-sn-glycerol 3-phosphate + H2O <-> ddca + 2 H+ + Glycerol-3-phosphate  (cytosol)
   Genes: OLA42882.1

36. Lysophospholipase L1 (2-acylglycerophosphotidate, n-C12:0) (periplasm) (rxn08796_c0), EC 3.1.1.5
   1-dodecanoyl-sn-glycerol 3-phosphate + H2O <-> H+ + Glycerol-3-phosphate + ddca  (cytosol)
   Genes: OLA42882.1

37. Lysophospholipase L2 (2-acylglycerophosphotidate, n-C18:1) (rxn08823_c0), EC 3.1.1.5
   2-octadec-11-enoyl-sn-glycerol 3-phosphate + H2O <-> octadecenoate + 2 H+ + Glycerol-3-phosphate  (cytosol)
   Genes: OLA42882.1

38. Lysophospholipase L1 (2-acylglycerophosphotidate, n-C18:1) (periplasm) (rxn08802_c0), EC 3.1.1.5
   1-octadec-11-enoyl-sn-glycerol 3-phosphate + H2O <-> 2 H+ + Glycerol-3-phosphate + octadecenoate  (cytosol)
   Genes: OLA42882.1

39. anteisopentadecanoyl-CDPdiacylglycerol:sn-glycerol-3-phosphate 3-phosphatidyltransferase (rxn10263_c0), EC 2.7.8.5
   Glycerol-3-phosphate + CDP-1,2-dianteisopentadecanoylglycerol <-> Dianteisopentadecanoylphosphatidylglycerophosphate + CMP  (cytosol)
   Genes: OLA41965.1 or OLA42314.1

40. glycerol-3-phosphate acyltransferase (C18:0) (rxn08551_c0), EC 2.3.1.15
   Octadecanoyl-ACP + H+ + Glycerol-3-phosphate -> 1-octadecanoyl-sn-glycerol 3-phosphate + ACP  (cytosol)
   Genes: OLA41933.1

41. acyl-[acyl-carrier-protein] synthetase  (n-C16:1) (rxn08017_c0), EC 6.2.1.20
   ATP + ACP + hexadecenoate -> Hexadecenoyl-ACP + PPi + AMP + 2 H+  (cytosol)
   Genes: OLA42200.1

42. glycerol-3-phosphate acyltransferase (C16:1) (rxn08550_c0), EC 2.3.1.15
   2 H+ + Glycerol-3-phosphate + Hexadecenoyl-ACP -> 1-hexadec-9-enoyl-sn-glycerol 3-phosphate + ACP  (cytosol)
   Genes: OLA41933.1

43. laurate-[acyl-carrier-protein] ligase (rxn08020_c0), EC 6.2.1.20
   ATP + ddca + ACP -> PPi + AMP + H+ + Dodecanoyl-ACP  (cytosol)
   Genes: OLA42200.1

44. glycerol-3-phosphate acyltransferase (C12:0) (rxn08546_c0), EC 2.3.1.15
   Dodecanoyl-ACP + Glycerol-3-phosphate -> ACP + 1-dodecanoyl-sn-glycerol 3-phosphate  (cytosol)
   Genes: OLA41933.1 or OLA42200.1

45. acyl-[acyl-carrier-protein] synthetase  (n-C14:1) (rxn08015_c0), EC 6.2.1.20
   ATP + ACP + tetradecenoate -> PPi + AMP + 2 H+ + Tetradecenoyl-ACP  (cytosol)
   Genes: OLA42200.1

46. glycerol-3-phosphate acyltransferase (C14:1) (rxn08548_c0), EC 2.3.1.15
   Tetradecenoyl-ACP + 2 H+ + Glycerol-3-phosphate -> ACP + 1-tetradec-7-enoyl-sn-glycerol 3-phosphate  (cytosol)
   Genes: OLA42200.1 or OLA41933.1

47. Lysophospholipase L1 (2-acylglycerophosphotidate, n-C14:1) (periplasm) (rxn08798_c0), EC 3.1.1.5
   1-tetradec-7-enoyl-sn-glycerol 3-phosphate + H2O -> tetradecenoate + 2 H+ + Glycerol-3-phosphate  (cytosol)
   Genes: OLA42882.1

48. Phosphatidylglycerol synthase (n-C16:0) (rxn09111_c0), EC 2.7.8.5
   CDP-1,2-dihexadecanoylglycerol + Glycerol-3-phosphate <-> Phosphatidylglycerophosphate dihexadecanoyl + CMP  (cytosol)
   Genes: OLA41965.1 or OLA42314.1

49. Phosphatidylglycerol synthase (n-C18:1) (rxn09114_c0), EC 2.7.8.5
   CDP-1,2-dioctadec-11-enoylglycerol + Glycerol-3-phosphate <-> Phosphatidylglycerophosphate dioctadec-11-enoyl + CMP  (cytosol)
   Genes: OLA41965.1 or OLA42314.1

50. Lysophospholipase L2 (2-acylglycerophosphotidate, n-C18:0) (rxn08822_c0), EC 3.1.1.5
   2-octadecanoyl-sn-glycerol 3-phosphate + H2O <-> ocdca + 2 H+ + Glycerol-3-phosphate  (cytosol)
   Genes: OLA42882.1

51. isopentadecanoyl-glycerol-3-phosphate O-acyltransferase (rxn10208_c0), EC 2.3.1.15
   fa3coa + Glycerol-3-phosphate -> 1-isopentadecanoyl-sn-glycerol 3-phosphate + CoA  (cytosol)
   Genes: OLA41933.1

52. Lysophospholipase L1 (2-acylglycerophosphotidate, n-C18:0) (periplasm) (rxn08801_c0), EC 3.1.1.5
   H2O + 1-octadecanoyl-sn-glycerol 3-phosphate <-> H+ + Glycerol-3-phosphate + ocdca  (cytosol)
   Genes: OLA42882.1

53. isohexadecanoyl-CDPdiacylglycerol:sn-glycerol-3-phosphate 3-phosphatidyltransferase (rxn10264_c0), EC 2.7.8.5
   Glycerol-3-phosphate + CDP-1,2-diisohexadecanoylglycerol <-> Diisohexadecanoylphosphatidylglycerophosphate + CMP  (cytosol)
   Genes: OLA41965.1 or OLA42314.1

54. Lysophospholipase L2 (2-acylglycerophosphotidate, n-C16:1) (rxn08821_c0), EC 3.1.1.5
   2-hexadec-9-enoyl-sn-glycerol 3-phosphate + H2O <-> 2 H+ + Glycerol-3-phosphate + hexadecenoate  (cytosol)
   Genes: OLA42882.1

55. Phosphatidylglycerol synthase (n-C18:0) (rxn09113_c0), EC 2.7.8.5
   Glycerol-3-phosphate + CDP-1,2-dioctadecanoylglycerol <-> Phosphatidylglycerophosphate dioctadecanoyl + CMP  (cytosol)
   Genes: OLA41965.1 or OLA42314.1

56. phosphatidylglycerol phosphate phosphatase (n-C18:0) (rxn09106_c0), EC 3.1.3.27
   H2O + Phosphatidylglycerophosphate dioctadecanoyl -> Phosphate + H+ + Phosphatidylglycerol dioctadecanoyl  (cytosol)

57. stearoyl-cardiolipin synthase (rxn10336_c0)
   2 Phosphatidylglycerol dioctadecanoyl -> Glycerol + Stearoylcardiolipin (B. subtilis)  (cytosol)

58. Lysophospholipase L2 (2-acylglycerophosphotidate, n-C16:0) (rxn08820_c0), EC 3.1.1.5
   2-hexadecanoyl-sn-glycerol 3-phosphate + H2O <-> 2 H+ + Glycerol-3-phosphate + Palmitate  (cytosol)
   Genes: OLA42882.1

59. glycerol-3-phosphate acyltransferase (C14:0) (rxn08547_c0), EC 2.3.1.15
   Glycerol-3-phosphate + Myristoyl-ACP -> ACP + 1-tetradecanoyl-sn-glycerol 3-phosphate  (cytosol)
   Genes: OLA41933.1

60. 1-tetradecanoyl-sn-glycerol 3-phosphate O-acyltransferase (n-C14:0) (rxn08084_c0), EC 2.3.1.51
   Myristoyl-ACP + 1-tetradecanoyl-sn-glycerol 3-phosphate + H+ -> ACP + 1,2-ditetradecanoyl-sn-glycerol 3-phosphate  (cytosol)
   Genes: OLA41569.1

61. CDP-diacylglycerol synthetase (n-C14:0) (rxn08307_c0), EC 2.7.7.41
   CTP + 1,2-ditetradecanoyl-sn-glycerol 3-phosphate -> PPi + H+ + CDP-1,2-ditetradecanoylglycerol  (cytosol)
   Genes: OLA42280.1

62. Phosphatidylserine syntase (n-C14:0) (rxn09206_c0), EC 2.7.8.8
   CDP-1,2-ditetradecanoylglycerol + L-Serine -> phosphatidylserine ditetradecanoyl + CMP + 2 H+  (cytosol)
   Genes: OLA43798.1

63. Phosphatidylserine decarboxylase (n-C14:0) (rxn09198_c0), EC 4.1.1.65
   2 H+ + phosphatidylserine ditetradecanoyl -> phosphatidylethanolamine ditetradecanoyl + CO2  (cytosol)
   Genes: OLA39978.1

64. Phosphatidylglycerol synthase (n-C14:0) (rxn09109_c0), EC 2.7.8.5
   Glycerol-3-phosphate + CDP-1,2-ditetradecanoylglycerol <-> Phosphatidylglycerophosphate ditetradecanoyl + CMP  (cytosol)
   Genes: OLA41965.1 or OLA42314.1

65. Lysophospholipase L1 (2-acylglycerophosphotidate, n-C14:0) (periplasm) (rxn08797_c0), EC 3.1.1.5
   H2O + 1-tetradecanoyl-sn-glycerol 3-phosphate <-> H+ + Glycerol-3-phosphate + Myristic acid  (cytosol)
   Genes: OLA42882.1

66. isotetradecanoyl-glycerol-3-phosphate O-acyltransferase (rxn10207_c0), EC 2.3.1.15
   fa1coa + Glycerol-3-phosphate -> 1-isotetradecanoyl-sn-glycerol 3-phosphate + CoA  (cytosol)
   Genes: OLA41933.1

67. myristoyl-glycerol-3-phosphate O-acyltransferase (rxn10203_c0), EC 2.3.1.15
   Myristoyl-CoA + Glycerol-3-phosphate -> CoA + 1-tetradecanoyl-sn-glycerol 3-phosphate  (cytosol)
   Genes: OLA41933.1

68. glycerol-3-phosphate acyltransferase (C18:1) (rxn08552_c0), EC 2.3.1.15
   2 H+ + Glycerol-3-phosphate + Octadecenoyl-ACP -> ACP + 1-octadec-11-enoyl-sn-glycerol 3-phosphate  (cytosol)
   Genes: OLA41933.1

69. 1-octadec-7-enoyl-sn-glycerol 3-phosphate O-acyltransferase (n-C18:1) (rxn08089_c0), EC 2.3.1.51
   Octadecenoyl-ACP + H+ + 1-octadec-11-enoyl-sn-glycerol 3-phosphate -> 1,2-dioctadec-11-enoyl-sn-glycerol 3-phosphate + ACP  (cytosol)
   Genes: OLA41569.1

70. CDP-diacylglycerol synthetase (n-C18:1) (rxn08312_c0), EC 2.7.7.41
   CTP + 1,2-dioctadec-11-enoyl-sn-glycerol 3-phosphate -> PPi + H+ + CDP-1,2-dioctadec-11-enoylglycerol  (cytosol)
   Genes: OLA42280.1

71. Phosphatidylserine syntase (n-C18:1) (rxn09211_c0), EC 2.7.8.8
   L-Serine + CDP-1,2-dioctadec-11-enoylglycerol -> phosphatidylserine dioctadec-11-enoyl + CMP + 2 H+  (cytosol)
   Genes: OLA43798.1

72. Phosphatidylserine decarboxylase (n-C18:1) (rxn09203_c0), EC 4.1.1.65
   2 H+ + phosphatidylserine dioctadec-11-enoyl -> phosphatidylethanolamine dioctadec-11-enoyl + CO2  (cytosol)
   Genes: OLA39978.1

73. Phosphatidylglycerol synthase (n-C14:1) (rxn09110_c0), EC 2.7.8.5
   Glycerol-3-phosphate + CDP-1,2-ditetradec-7-enoylglycerol <-> Phosphatidylglycerophosphate ditetradec-7-enoyl + CMP  (cytosol)
   Genes: OLA41965.1 or OLA42314.1

74. Lysophospholipase L2 (2-acylglycerophosphotidate, n-C14:0) (rxn08818_c0), EC 3.1.1.5
   2-tetradecanoyl-sn-glycerol 3-phosphate + H2O <-> 2 H+ + Glycerol-3-phosphate + Myristic acid  (cytosol)
   Genes: OLA42882.1

75. Glycerophosphodiester phosphodiesterase (Glycerophosphoserine) (rxn08668_c0), EC 3.1.4.46
   Glycerophosphoserine + H2O <-> L-Serine + H+ + Glycerol-3-phosphate  (cytosol)
   Genes: OLA41900.1

76. isohexadecanoyl-CDPdiacylglycerol-serine O-phosphatidyltransferase (rxn10231_c0), EC 2.7.8.8
   CDP-1,2-diisohexadecanoylglycerol + L-Serine -> Diisohexadecanoylphosphatidylserine + CMP + 2 H+  (cytosol)
   Genes: OLA43798.1

77. isohexadecanoyl-phosphatidylserine decarboxylase (rxn10237_c0), EC 4.1.1.65
   2 H+ + Diisohexadecanoylphosphatidylserine -> Diisohexadecanoylphosphatidylethanolamine + CO2  (cytosol)
   Genes: OLA39978.1

78. isotetradecanoyl-CDPdiacylglycerol-serine O-phosphatidyltransferase (rxn10228_c0), EC 2.7.8.8
   CDP-1,2-diisotetradecanoylglycerol + L-Serine -> Diisotetradecanoylphosphatidylserine + CMP + 2 H+  (cytosol)
   Genes: OLA43798.1

79. isotetradecanoyl-phosphatidylserine decarboxylase (rxn10234_c0), EC 4.1.1.65
   2 H+ + Diisotetradecanoylphosphatidylserine -> Diisotetradecanoylphosphatidylethanolamine + CO2  (cytosol)
   Genes: OLA39978.1

80. Phosphatidylserine syntase (n-C16:1) (rxn09209_c0), EC 2.7.8.8
   CDP-1,2-dihexadec-9-enoylglycerol + L-Serine -> phosphatidylserine dihexadec-9-enoyl + CMP + 2 H+  (cytosol)
   Genes: OLA43798.1

81. Phosphatidylserine decarboxylase (n-C16:1) (rxn09201_c0), EC 4.1.1.65
   2 H+ + phosphatidylserine dihexadec-9-enoyl -> phosphatidylethanolamine dihexadec-9enoyl + CO2  (cytosol)
   Genes: OLA39978.1

82. anteisopentadecanoyl-CDPdiacylglycerol-serine O-phosphatidyltransferase (rxn10230_c0), EC 2.7.8.8
   CDP-1,2-dianteisopentadecanoylglycerol + L-Serine -> Dianteisopentadecanoylphosphatidylserine + CMP + 2 H+  (cytosol)
   Genes: OLA43798.1

83. anteisopentadecanoyl-phosphatidylserine decarboxylase (rxn10236_c0), EC 4.1.1.65
   2 H+ + Dianteisopentadecanoylphosphatidylserine -> Dianteisopentadecanoylphosphatidylethanolamine + CO2  (cytosol)
   Genes: OLA39978.1

84. anteisoheptadecanoyl-CDPdiacylglycerol-serine O-phosphatidyltransferase (rxn10227_c0), EC 2.7.8.8
   CDP-1,2-dianteisoheptadecanoylglycerol + L-Serine -> Dianteisoheptadecanoylphosphatidylserine + CMP + 2 H+  (cytosol)
   Genes: OLA43798.1

85. anteisoheptadecanoyl-phosphatidylserine decarboxylase (rxn10233_c0), EC 4.1.1.65
   2 H+ + Dianteisoheptadecanoylphosphatidylserine -> Dianteisoheptadecanoylphosphatidylethanolamine + CO2  (cytosol)
   Genes: OLA39978.1

86. Phosphatidylserine syntase (n-C18:0) (rxn09210_c0), EC 2.7.8.8
   L-Serine + CDP-1,2-dioctadecanoylglycerol -> CMP + 2 H+ + phosphatidylserine dioctadecanoyl  (cytosol)
   Genes: OLA43798.1

87. Phosphatidylserine decarboxylase (n-C18:0) (rxn09202_c0), EC 4.1.1.65
   phosphatidylserine dioctadecanoyl + 2 H+ -> phosphatidylethanolamine dioctadecanoyl + CO2  (cytosol)
   Genes: OLA39978.1

88. Phosphatidylserine syntase (n-C12:0) (rxn09205_c0), EC 2.7.8.8
   L-Serine + CDP-1,2-didodecanoylglycerol -> CMP + 2 H+ + phosphatidylserine didodecanoyl  (cytosol)
   Genes: OLA43798.1

89. Phosphatidylserine decarboxylase (n-C12:0) (rxn09197_c0), EC 4.1.1.65
   phosphatidylserine didodecanoyl + 2 H+ -> phosphatidylethanolamine didodecanoyl + CO2  (cytosol)
   Genes: OLA39978.1

90. isopentadecanoyl-CDPdiacylglycerol-serine O-phosphatidyltransferase (rxn10229_c0), EC 2.7.8.8
   L-Serine + CDP-1,2-diisopentadecanoylglycerol -> CMP + 2 H+ + Diisopentadecanoylphosphatidylserine  (cytosol)
   Genes: OLA43798.1

91. isopentadecanoyl-phosphatidylserine decarboxylase (rxn10235_c0), EC 4.1.1.65
   Diisopentadecanoylphosphatidylserine + 2 H+ -> Diisopentadecanoylphosphatidylethanolamine + CO2  (cytosol)
   Genes: OLA39978.1

92. isoheptadecanoyl-CDPdiacylglycerol-serine O-phosphatidyltransferase (rxn10226_c0), EC 2.7.8.8
   CDP-1,2-diisoheptadecanoylglycerol + L-Serine -> Diisoheptadecanoylphosphatidylserine + CMP + 2 H+  (cytosol)
   Genes: OLA43798.1

93. isoheptadecanoyl-phosphatidylserine decarboxylase (rxn10232_c0), EC 4.1.1.65
   2 H+ + Diisoheptadecanoylphosphatidylserine -> Diisoheptadecanoylphosphatidylethanolamine + CO2  (cytosol)
   Genes: OLA39978.1

94. Phosphatidylserine syntase (n-C14:1) (rxn09207_c0), EC 2.7.8.8
   L-Serine + CDP-1,2-ditetradec-7-enoylglycerol -> CMP + 2 H+ + phosphatidylserine ditetradec-7-enoyl  (cytosol)
   Genes: OLA43798.1

95. Phosphatidylserine decarboxylase (n-C14:1) (rxn09199_c0), EC 4.1.1.65
   phosphatidylserine ditetradec-7-enoyl + 2 H+ -> phosphatidylethanolamine ditetradec-7-enoyl + CO2  (cytosol)
   Genes: OLA39978.1

96. Phosphatidylserine syntase (n-C16:0) (rxn09208_c0), EC 2.7.8.8
   L-Serine + CDP-1,2-dihexadecanoylglycerol -> CMP + 2 H+ + phosphatidylserine dihexadecanoyl  (cytosol)
   Genes: OLA43798.1

97. Phosphatidylserine decarboxylase (n-C16:0) (rxn09200_c0), EC 4.1.1.65
   phosphatidylserine dihexadecanoyl + 2 H+ -> phosphatidylethanolamine dihexadecanoyl + CO2  (cytosol)
   Genes: OLA39978.1

98. anteisoheptadecanoyl-glycerol-3-phosphate O-acyltransferase (rxn10206_c0), EC 2.3.1.15
   Glycerol-3-phosphate + fa12coa -> 1-anteisoheptadecanoyl-sn-glycerol 3-phosphate + CoA  (cytosol)
   Genes: OLA41933.1

99. glycerol-3-phosphate: acyl-coa acyltransferase (16:0) (rxn10202_c0), EC 2.3.1.15
   H+ + Glycerol-3-phosphate + Palmitoyl-CoA -> CoA + 1-hexadecanoyl-sn-glycerol 3-phosphate  (cytosol)
   Genes: OLA41933.1

100. anteisoheptadecanoyl-CDPdiacylglycerol:sn-glycerol-3-phosphate 3-phosphatidyltransferase (rxn10260_c0), EC 2.7.8.5
   Glycerol-3-phosphate + CDP-1,2-dianteisoheptadecanoylglycerol <-> Dianteisoheptadecanoylphosphatidylglycerophosphate + CMP  (cytosol)
   Genes: OLA41965.1 or OLA42314.1

101. isoheptadecanoyl-CDPdiacylglycerol:sn-glycerol-3-phosphate 3-phosphatidyltransferase (rxn10259_c0), EC 2.7.8.5
   Glycerol-3-phosphate + CDP-1,2-diisoheptadecanoylglycerol <-> Diisoheptadecanoylphosphatidylglycerophosphate + CMP  (cytosol)
   Genes: OLA41965.1 or OLA42314.1

102. glycerol-3-phosphate acyltransferase (C16:0) (rxn08549_c0), EC 2.3.1.15
   Palmitoyl-ACP + 2 H+ + Glycerol-3-phosphate -> ACP + 1-hexadecanoyl-sn-glycerol 3-phosphate  (cytosol)
   Genes: OLA41933.1 or OLA42200.1

103. Lysophospholipase L1 (2-acylglycerophosphotidate, n-C16:1) (periplasm) (rxn08800_c0), EC 3.1.1.5
   H2O + 1-hexadec-9-enoyl-sn-glycerol 3-phosphate <-> 2 H+ + Glycerol-3-phosphate + hexadecenoate  (cytosol)
   Genes: OLA42882.1

104. isotetradecanoyl-CDPdiacylglycerol:sn-glycerol-3-phosphate 3-phosphatidyltransferase (rxn10261_c0), EC 2.7.8.5
   Glycerol-3-phosphate + CDP-1,2-diisotetradecanoylglycerol <-> Diisotetradecanoylphosphatidylglycerophosphate + CMP  (cytosol)
   Genes: OLA41965.1 or OLA42314.1

105. Phosphatidylglycerol synthase (n-C12:0) (rxn09108_c0), EC 2.7.8.5
   Glycerol-3-phosphate + CDP-1,2-didodecanoylglycerol <-> Phosphatidylglycerophosphate didodecanoyl + CMP  (cytosol)
   Genes: OLA41965.1 or OLA42314.1

106. Phosphatidylglycerol synthase (n-C16:1) (rxn09112_c0), EC 2.7.8.5
   Glycerol-3-phosphate + CDP-1,2-dihexadec-9-enoylglycerol <-> Phosphatidylglycerophosphate dihexadec-9-enoyl + CMP  (cytosol)
   Genes: OLA41965.1 or OLA42314.1

107. Lysophospholipase L1 (2-acylglycerophosphoglycerol, n-C16:1) (periplasm) (rxn08814_c0), EC 3.1.1.5
   1-Acyl-sn-glycero-3-phosphoglycerol hexadec-9-enoyl + H2O <-> H+ + Glycerophosphoglycerol + hexadecenoate  (cytosol)
   Genes: OLA42882.1

108. Glycerophosphodiester phosphodiesterase (Glycerophosphoglycerol) (rxn08669_c0), EC 3.1.4.46
   Glycerophosphoglycerol + H2O -> Glycerol + H+ + Glycerol-3-phosphate  (cytosol)
   Genes: OLA41900.1

109. Lysophospholipase L2 (2-acylglycerophosphoglycerol, n-C12:0) (rxn08845_c0), EC 3.1.1.5
   2-Acyl-sn-glycero-3-phosphoglycerol dodecanoyl + H2O <-> H+ + ddca + Glycerophosphoglycerol  (cytosol)
   Genes: OLA42882.1

110. Lysophospholipase L1 (2-acylglycerophosphoethanolamine, n-C12:0) (periplasm) (rxn08803_c0), EC 3.1.1.5
   1-Acyl-sn-glycero-3-phosphoethanolamine dodecanoyl + H2O <-> H+ + Glycerophosphoethanolamine + ddca  (cytosol)
   Genes: OLA42882.1

111. Lysophospholipase L2 (2-acylglycerophosphoethanolamine, n-C18:1) (rxn08844_c0), EC 3.1.1.5
   2-Acyl-sn-glycero-3-phosphoethanolamine octadec-11-enoyl + H2O <-> H+ + Glycerophosphoethanolamine + octadecenoate  (cytosol)
   Genes: OLA42882.1

112. Lysophospholipase L2 (2-acylglycerophosphoethanolamine, n-C14:0) (rxn08839_c0), EC 3.1.1.5
   2-Acyl-sn-glycero-3-phosphoethanolamine tetradecanoyl + H2O <-> Myristic acid + H+ + Glycerophosphoethanolamine  (cytosol)
   Genes: OLA42882.1

113. Lysophospholipase L2 (2-acylglycerophosphoethanolamine, n-C18:0) (rxn08843_c0), EC 3.1.1.5
   2-Acyl-sn-glycero-3-phosphoethanolamine (n-C18:0) + H2O <-> H+ + Glycerophosphoethanolamine + ocdca  (cytosol)
   Genes: OLA42882.1